Cardiolipin Biosynthesis CL(16:1(9Z)/16:1(9Z)/20:3(11Z,14Z,17Z)/18:0) (SMP0640659)

Organism: Rattus norvegicus
Category: Metabolite Pathway / Metabolic
Propagated by homology from SMP0209812

Summary
Cardiolipin (CL) is an important component of the inner mitochondrial membrane where it constitutes about 20% of the total lipid composition. It is essential for the optimal function of numerous enzymes that are involved in mitochondrial energy metabolism (Wikipedia). Cardiolipin biosynthesis occurs mainly in the mitochondria, but there also exists an alternative synthesis route for CDP-diacylglycerol that takes place in the endoplasmic reticulum. This second route may supplement this pathway. All membrane-localized enzymes are coloured dark green in the image. First, dihydroxyacetone phosphate (or glycerone phosphate) from glycolysis is used by the cytosolic enzyme glycerol-3-phosphate dehydrogenase [NAD(+)] to synthesize sn-glycerol 3-phosphate. Second, the mitochondrial outer membrane enzyme glycerol-3-phosphate acyltransferase esterifies an acyl-group to the sn-1 position of sn-glycerol 3-phosphate to form 1-acyl-sn-glycerol 3-phosphate (lysophosphatidic acid or LPA). Third, the enzyme 1-acyl-sn-glycerol-3-phosphate acyltransferase converts LPA into phosphatidic acid (PA or 1,2-diacyl-sn-glycerol 3-phosphate) by esterifying an acyl-group to the sn-2 position of the glycerol backbone. PA is then transferred to the inner mitochondrial membrane to continue cardiolipin synthesis. Fourth, magnesium-dependent phosphatidate cytidylyltransferase catalyzes the conversion of PA into CDP-diacylglycerol. Fifth, CDP-diacylglycerol--glycerol-3-phosphate 3-phosphatidyltransferase synthesizes phosphatidylglycerophosphate (PGP). Sixth, phosphatidylglycerophosphatase and protein-tyrosine phosphatase dephosphorylates PGP to form phosphatidylglycerol (PG). Last, cardiolipin synthase catalyzes the synthesis of cardiolipin by transferring a phosphatidyl group from a second CDP-diacylglycerol to PG. It requires a divalent metal cation cofactor.

References
PMID 15057822, PMID 22673903, PMID 15489334, PMID 15632090